A KEGG organism pathway
Organism: Synechococcus sp. RCC307 (Prokaryotes > Bacteria > Cyanobacteriota > Synechococcus)
Genes are placed on KEGG's reference pathway by orthology. The organism may not use every step.

Reactions:
* L-Methionine => S-Adenosyl-L-methionine. Orthophosphate + Diphosphate + S-Adenosyl-L-methionine <=> ATP + L-Methionine + H2O (R00177, EC 2.5.1.6). Catalysed by S-adenosylmethionine synthetase: metK (SynRCC307_0413).
* cis-beta-D-Glucosyl-2-hydroxycinnamate => cis-2-Hydroxycinnamate. cis-beta-D-Glucosyl-2-hydroxycinnamate + H2O <=> cis-2-Hydroxycinnamate + D-Glucose (R04998, EC 3.2.1.21). Catalysed by beta-glucosidase: Beta-glycosidase of family GH3 (SynRCC307_0280).

Name of this pathway: Biosynthesis of various plant secondary metabolites - Synechococcus sp. RCC307
KEGG pathway syr00999
Class: Metabolism > Biosynthesis of other secondary metabolites
